One subsystem of Lactobacillus rhamnosus strain ASCC 290 (Tjmoutinho/Lactobacillus), a genome-scale metabolic model of Lacticaseibacillus rhamnosus: 3 reactions and 3 genes.
The model file names no subsystems; reactions are grouped by the subsystem or pathway that their identifiers have in BiGG, VMH, KEGG or MetaCyc, so a group may be only a fragment of its pathway.

- L-Glutamate <-> D-Glutamate in the cytosol. glutamate racemase (EC 5.1.1.3), encoded by 47715_._129_._peg_._576 or 47715_._129_._peg_._2791.
- ATP + D-Glutamate + UDP-N-acetylmuramoyl-L-alanine -> ADP + Phosphate + H+ + UDP-N-acetylmuramoyl-L-alanyl-D-glutamate in the cytosol. UDP-N-acetylmuramoyl-L-alanine:D-glutamate ligase(ADP-forming) (EC 6.3.2.9), encoded by 47715_._129_._peg_._1047.
- ATP + L-Alanine + UDP-MurNAc -> ADP + Phosphate + H+ + UDP-N-acetylmuramoyl-L-alanine in the cytosol. UDP-N-acetylmuramate:L-alanine ligase (ADP-forming) (EC 6.3.2.8), no gene assigned.

Subsystem: D-Glutamine and D-glutamate metabolism